bin31.mdl (vicru93/Community-scale-metabolic-modelling-in-AD): Nicotinate and nicotinamide metabolism
Organism: an organism or community that the file does not name
11 reactions and 24 genes.
The model file names no subsystems; reactions are grouped by the subsystem or pathway that their identifiers have in BiGG, VMH, KEGG or MetaCyc, so a group may be only a fragment of its pathway.

reaction | equation | compartment | EC | gene rule | PMID
rxn01670_c0: Nicotinamide ribonucleotide phosphohydrolase | H2O + Nicotinamide ribonucleotide => Phosphate + N-Ribosylnicotinamide | cytosol | 3.1.3.5 | bin31_IDBA_re-assembly_contigs.fa_assembly.RAST.CDS.1436_mRNA and bin31_IDBA_re-assembly_contigs.fa_assembly.RAST.CDS.37_mRNA and bin31_IDBA_re-assembly_contigs.fa_assembly.RAST.CDS.37 and bin31_IDBA_re-assembly_contigs.fa_assembly.RAST.CDS.1436 | -
rxn01646_c0: N-Ribosylnicotinamide:orthophosphate ribosyltransferase | Phosphate + N-Ribosylnicotinamide <=> H+ + Nicotinamide + Ribose 1-phosphate | cytosol | 2.4.2.1 | bin31_IDBA_re-assembly_contigs.fa_assembly.RAST.CDS.499 and bin31_IDBA_re-assembly_contigs.fa_assembly.RAST.CDS.499_mRNA and bin31_IDBA_re-assembly_contigs.fa_assembly.RAST.CDS.1243_mRNA and bin31_IDBA_re-assembly_contigs.fa_assembly.RAST.CDS.1243 | -
rxn00938_c0: Nicotinamide amidohydrolase | H2O + Nicotinamide => NH3 + Niacin | cytosol | 3.5.1.4, 3.5.1.19 | bin31_IDBA_re-assembly_contigs.fa_assembly.RAST.CDS.532 and bin31_IDBA_re-assembly_contigs.fa_assembly.RAST.CDS.532_mRNA | -
rxn08981_c0: nicotinic acid mononucleotide pyrophosphorylase | H2O + ATP + PRPP + Niacin => ADP + Phosphate + PPi + H+ + Nicotinate ribonucleotide | cytosol | 6.3.4.21, 2.4.2.11 | bin31_IDBA_re-assembly_contigs.fa_assembly.RAST.CDS.1152 and bin31_IDBA_re-assembly_contigs.fa_assembly.RAST.CDS.1152_mRNA | -
rxn02400_c0: Nicotinate D-ribonucleotide phosphohydrolase | H2O + Nicotinate ribonucleotide => Phosphate + Nicotinate D-ribonucleoside | cytosol | 3.1.3.5 | bin31_IDBA_re-assembly_contigs.fa_assembly.RAST.CDS.1436_mRNA and bin31_IDBA_re-assembly_contigs.fa_assembly.RAST.CDS.37_mRNA and bin31_IDBA_re-assembly_contigs.fa_assembly.RAST.CDS.37 and bin31_IDBA_re-assembly_contigs.fa_assembly.RAST.CDS.1436 | -
rxn01647_c0: Nicotinate D-ribonucleoside:orthophosphate ribosyltransferase | Phosphate + Nicotinate D-ribonucleoside <=> H+ + Niacin + Ribose 1-phosphate | cytosol | 2.4.2.1 | bin31_IDBA_re-assembly_contigs.fa_assembly.RAST.CDS.499 and bin31_IDBA_re-assembly_contigs.fa_assembly.RAST.CDS.499_mRNA and bin31_IDBA_re-assembly_contigs.fa_assembly.RAST.CDS.1243_mRNA and bin31_IDBA_re-assembly_contigs.fa_assembly.RAST.CDS.1243 | -
rxn01265_c0: Nicotinate D-ribonucleotide:diphosphate phosphoribosyltransferase | PPi + Nicotinate ribonucleotide <=> PRPP + Niacin | cytosol | 2.4.2.11 | bin31_IDBA_re-assembly_contigs.fa_assembly.RAST.CDS.1152 and bin31_IDBA_re-assembly_contigs.fa_assembly.RAST.CDS.1152_mRNA | -
rxn02155_c0: ATP:nicotinamide-nucleotide adenylyltransferase | ATP + Nicotinate ribonucleotide <=> PPi + Deamido-NAD | cytosol | 2.7.7.1, 2.7.7.18 | bin31_IDBA_re-assembly_contigs.fa_assembly.RAST.CDS.546 and bin31_IDBA_re-assembly_contigs.fa_assembly.RAST.CDS.546_mRNA | -
rxn00105_c0: ATP:nicotinamide-nucleotide adenylyltransferase | ATP + Nicotinamide ribonucleotide => NAD + PPi | cytosol | 2.7.7.1, 2.7.7.18 | bin31_IDBA_re-assembly_contigs.fa_assembly.RAST.CDS.546 and bin31_IDBA_re-assembly_contigs.fa_assembly.RAST.CDS.546_mRNA | -
rxn00083_c0: NADPH:NAD+ oxidoreductase (B-specific) | NAD + NADPH => NADH + NADP | cytosol | 1.6.1.3, 1.6.1.1, 1.6.1.2 | bin31_IDBA_re-assembly_contigs.fa_assembly.RAST.CDS.1308 and bin31_IDBA_re-assembly_contigs.fa_assembly.RAST.CDS.1309_mRNA and bin31_IDBA_re-assembly_contigs.fa_assembly.RAST.CDS.1308_mRNA and bin31_IDBA_re-assembly_contigs.fa_assembly.RAST.CDS.1309 and bin31_IDBA_re-assembly_contigs.fa_assembly.RAST.CDS.557_mRNA and bin31_IDBA_re-assembly_contigs.fa_assembly.RAST.CDS.1310 and bin31_IDBA_re-assembly_contigs.fa_assembly.RAST.CDS.1310_mRNA and bin31_IDBA_re-assembly_contigs.fa_assembly.RAST.CDS.557 | -
rxn00077_c0: ATP:NAD+ 2'-phosphotransferase | ATP + NAD <=> NADP + ADP + H+ | cytosol | 2.7.1.23 | bin31_IDBA_re-assembly_contigs.fa_assembly.RAST.CDS.564 and bin31_IDBA_re-assembly_contigs.fa_assembly.RAST.CDS.564_mRNA | -